Phosphotransferase system (PTS) - Sinorhizobium sp. RAC02
KEGG pathway six02060
Organism: Sinorhizobium sp. RAC02 (Prokaryotes > Bacteria > Alphaproteobacteria > Sinorhizobium)
Derived from the reference map by orthology, which does not show that the pathway is active here.
Class: Environmental Information Processing > Membrane transport

Interactions and regulation (reference wiring, genes placed by orthology)
* Key: -> activation, -| inhibition, => induced expression, =| repressed expression, --- binding, -+- dissociation, ..> indirect effect, -/- lost interaction, ... state change.
* BSY16_3132 [ptsH] -> BSY16_3131 [manXa] (phosphorylation)
* BSY16_3131 [manXa] is linked to D-Mannose 6-phosphate (relation type not given)
* D-Mannose is linked to BSY16_3131 [manXa] (relation type not given)
* Nitrogen is linked to ptsN/BSY16_5111 [ptsN] (relation type not given)

Genes
* BSY16_3132: phosphocarrier, HPr family protein [K02784]
* BSY16_3131: PTS system fructose IIA component family protein [K02793; EC 2.7.1.191]
* ptsP (BSY16_3580): phosphoenolpyruvate-protein phosphotransferase [K08484; EC 2.7.3.9]
* BSY16_5111: phosphoenolpyruvate-dependent sugar phosphotransferase system, EIIA 2 family protein [K02806; EC 2.7.1.-]
* ptsN (BSY16_2798): PTS IIA-like nitrogen-regulatory protein PtsN [K02806; EC 2.7.1.-]
